One subsystem of KBase model GCF_000024725.1, a genome-scale metabolic model of Nitrosococcus halophilus Nc 4: 19 reactions and 18 genes.
The model file names no subsystems; reactions are grouped by the subsystem or pathway that their identifiers have in BiGG, VMH, KEGG or MetaCyc, so a group may be only a fragment of its pathway.

1. ATP:shikimate 3-phosphotransferase, EC 2.7.1.71
   ATP + Shikimate <=> ADP + H+ + 3-phosphoshikimate  (cytosol)
   Genes: NHAL_RS18845

2. Phosphoenolpyruvate:3-phosphoshikimate 5-O-(1-carboxyvinyl)-transferase, EC 2.5.1.19
   Phosphoenolpyruvate + 3-phosphoshikimate <=> Phosphate + 5-O--1-Carboxyvinyl-3-phosphoshikimate  (cytosol)
   Genes: NHAL_RS12770

3. 5-O-(1-Carboxyvinyl)-3-phosphoshikimate phosphate-lyase (chorismate-forming), EC 4.2.3.5
   5-O--1-Carboxyvinyl-3-phosphoshikimate => Phosphate + Chorismate  (cytosol)
   Genes: NHAL_RS01375

4. Chorismate pyruvate-lyase (amino-accepting), EC 4.1.3.27
   L-Glutamine + Chorismate => Pyruvate + L-Glutamate + H+ + Anthranilate  (cytosol)
   Genes: NHAL_RS03345 and NHAL_RS03340

5. N-(5-Phospho-D-ribosyl)anthranilate:pyrophosphate phosphoribosyl-transferase, EC 2.4.2.18
   Anthranilate + PRPP => PPi + H+ + N-5-phosphoribosyl-anthranilate  (cytosol)
   Genes: NHAL_RS03335

6. N-(5-Phospho-beta-D-ribosyl)anthranilate ketol-isomerase, EC 5.3.1.24
   N-5-phosphoribosyl-anthranilate <=> 1-(2-carboxyphenylamino)-1-deoxyribulose 5-phosphate  (cytosol)
   Genes: NHAL_RS09560

7. 1-(2-Carboxyphenylamino)-1-deoxy-D-ribulose-5-phosphate carboxy-lyase(cyclizing), EC 4.1.1.48
   H+ + 1-(2-carboxyphenylamino)-1-deoxyribulose 5-phosphate => H2O + CO2 + Indoleglycerol phosphate  (cytosol)
   Genes: NHAL_RS03330

8. (1S,2R)-1-C-(indol-3-yl)glycerol 3-phosphate D-glyceraldehyde-3-phosphate-lyase, EC 4.1.2.8, 4.2.1.20
   Indoleglycerol phosphate <=> Glyceraldehyde3-phosphate + indol  (cytosol)
   Genes: NHAL_RS09570 and NHAL_RS09565

9. L-serine hydro-lyase (adding indole; L-tryptophan-forming), EC 4.2.1.122, 4.2.1.20
   L-Serine + indol => H2O + L-Tryptophan  (cytosol)
   Genes: NHAL_RS09570 and NHAL_RS09565

10. chorismate pyruvate-lyase (amino-accepting; anthranilate-forming), EC 4.1.3.27
   NH3 + Chorismate => H2O + Pyruvate + H+ + Anthranilate  (cytosol)
   Genes: NHAL_RS03345 and NHAL_RS03340

11. Chorismate pyruvatemutase, EC 5.4.99.5
   Chorismate => Prephenate  (cytosol)

12. Prephenate:NAD+ oxidoreductase(decarboxylating), EC 1.3.1.12
   NAD + Prephenate => NADH + CO2 + p-hydroxyphenylpyruvate  (cytosol)
   Genes: NHAL_RS12765

13. Prephenate:NADP+ oxidoreductase(decarboxylating), EC 1.3.1.13
   NADP + Prephenate => NADPH + CO2 + p-hydroxyphenylpyruvate  (cytosol)
   Genes: NHAL_RS12765

14. prephenate hydro-lyase (decarboxylating; phenylpyruvate-forming), EC 4.2.1.51, 4.2.1.91
   H+ + Prephenate => H2O + CO2 + Phenylpyruvate  (cytosol)
   Genes: NHAL_RS12755

15. L-arogenate:2-oxoglutarate aminotransferase, EC 2.6.1.57, 2.6.1.78
   Oxaloacetate + Pretyrosine <=> L-Aspartate + Prephenate  (cytosol)
   Genes: NHAL_RS12760

16. Shikimate:NADP+ 3-oxidoreductase, EC 1.1.1.25, 1.1.1.282
   NADP + Shikimate <=> NADPH + H+ + 3-Dehydroshikimate  (cytosol)
   Genes: NHAL_RS18015

17. Phosphoenolpyruvate:D-erythrose-4-phosphate C-(1-carboxyvinyl)transferase (phosphate hydrolysing, 2-carboxy-2-oxoethyl-forming), EC 2.5.1.54, 4.1.2.15
   H2O + Phosphoenolpyruvate + D-Erythrose4-phosphate => Phosphate + DAHP  (cytosol)
   Genes: NHAL_RS12690 and NHAL_RS15225

18. 2-Dehydro-3-deoxy-D-arabino-heptonate 7-phosphate phosphate-lyase (cyclyzing), EC 4.2.3.4
   DAHP => Phosphate + 5-Dehydroquinate  (cytosol)
   Genes: NHAL_RS18840

19. 3-Dehydroquinate hydro-lyase, EC 4.2.1.10
   5-Dehydroquinate => H2O + 3-Dehydroshikimate  (cytosol)
   Genes: NHAL_RS17260

Genes: NHAL_RS09570, NHAL_RS09565, NHAL_RS18845, NHAL_RS12765, NHAL_RS18840, NHAL_RS03345, NHAL_RS03340, NHAL_RS18015, NHAL_RS12755, NHAL_RS01375, NHAL_RS12760, NHAL_RS09560, NHAL_RS03335, NHAL_RS12770, NHAL_RS17260, NHAL_RS12690, NHAL_RS15225, NHAL_RS03330

Subsystem: Phenylalanine, tyrosine and tryptophan biosynthesis